# Metabolic pathways - Dickeya lacustris (part 5 of 8)
KEGG pathway dlc01100
Organism: Dickeya lacustris (Prokaryotes > Bacteria > Enterobacteria > Dickeya)
Genes are placed on KEGG's reference pathway by orthology. The organism may not use every step.

Pyridoxal phosphate biosynthesis, erythrose-4P => pyridoxal-P (module M00124, partly present):
6. 3-Amino-2-oxopropyl phosphate <=> Pyridoxine phosphate. 3-Amino-2-oxopropyl phosphate + 1-Deoxy-D-xylulose 5-phosphate <=> Pyridoxine phosphate + Orthophosphate + 2 H2O (R05838, EC 2.6.99.2). Catalysed by pyridoxine 5-phosphate synthase: pdxJ (O1Q98_06685).
7. Pyridoxine phosphate <=> Pyridoxal phosphate. Pyridoxine phosphate + Oxygen <=> Hydrogen peroxide + Pyridoxal phosphate (R00278, EC 1.4.3.5). Catalysed by pyridoxamine 5'-phosphate oxidase: pdxH (O1Q98_03860).

Ascorbate degradation, ascorbate => D-xylulose-5P (module M00550, partly present):
1. Ascorbate <=> L-Ascorbate 6-phosphate. Protein N(pi)-phospho-L-histidine + Ascorbate <=> Protein histidine + L-Ascorbate 6-phosphate (R07671, EC 2.7.1.194). Catalysed by ascorbate PTS system EIIA or EIIAB component: O1Q98_13440; ascorbate PTS system EIIC component: O1Q98_01620.
2. L-Ascorbate 6-phosphate <=> 3-Dehydro-L-gulonate 6-phosphate. L-Ascorbate 6-phosphate + H2O <=> 3-Dehydro-L-gulonate 6-phosphate (R07677, EC 3.1.1.-). Catalysed by L-ascorbate 6-phosphate lactonase: ulaG (O1Q98_13430).
3. 3-Dehydro-L-gulonate 6-phosphate <=> L-Xylulose 5-phosphate. 3-Dehydro-L-gulonate 6-phosphate + H+ <=> L-Xylulose 5-phosphate + CO2 (R07125, EC 4.1.1.85). Catalysed by 3-dehydro-L-gulonate-6-phosphate decarboxylase: O1Q98_13450.
4. L-Xylulose 5-phosphate <=> L-Ribulose 5-phosphate. L-Ribulose 5-phosphate <=> L-Xylulose 5-phosphate (R03244, EC 5.1.3.22). Catalysed by L-ribulose-5-phosphate 3-epimerase: O1Q98_13415.
5. L-Ribulose 5-phosphate <=> D-Xylulose 5-phosphate (R05850, EC 5.1.3.4). Catalysed by L-ribulose-5-phosphate 4-epimerase: araD (O1Q98_03795), O1Q98_13445.

Methylcitrate cycle (module M00982, partly present):
1. Oxaloacetate + Propanoyl-CoA <=> 2-Methylcitrate. Reaction R00931. No gene is listed for this step.
2. 2-Methylcitrate <=> 2-Methyl-trans-aconitate. Reaction R11263. No gene is listed for this step.
3. 2-Methyl-trans-aconitate <=> (Z)-But-2-ene-1,2,3-tricarboxylate. Reaction R11264. No gene is listed for this step.
4. (Z)-But-2-ene-1,2,3-tricarboxylate <=> (2S,3R)-3-Hydroxybutane-1,2,3-tricarboxylate. (2S,3R)-3-Hydroxybutane-1,2,3-tricarboxylate <=> (Z)-But-2-ene-1,2,3-tricarboxylate + H2O (R04425, EC 4.2.1.99). Catalysed by aconitate hydratase 2 / 2-methylisocitrate dehydratase: acnB, O1Q98_19185.
5. (2S,3R)-3-Hydroxybutane-1,2,3-tricarboxylate <=> Succinate. (2S,3R)-3-Hydroxybutane-1,2,3-tricarboxylate <=> Pyruvate + Succinate (R00409, EC 4.1.3.30). Catalysed by isocitrate/methylisocitrate lyase: aceA.
6. Succinate <=> Fumarate. Reaction R02164 (sdhA, O1Q98_18010, sdhC, sdhD, frdA, O1Q98_13930, frdC, frdD), as in step 8 of module M00009.
7. Fumarate <=> (S)-Malate. Reaction R01082 (fumA), as in step 9 of module M00009.
8. (S)-Malate <=> Oxaloacetate. Reaction R00342 (mdh), as in step 10 of module M00009.

Guanine ribonucleotide biosynthesis, IMP => GDP,GTP (module M00050, partly present):
1. IMP <=> Xanthosine 5'-phosphate. Reaction R01130. No gene is listed for this step.
2. Xanthosine 5'-phosphate <=> GMP. ATP + Xanthosine 5'-phosphate + Ammonia <=> AMP + Diphosphate + GMP (R01230, EC 6.3.5.2). Catalysed by GMP synthase (glutamine-hydrolysing): O1Q98_05865, guaA (O1Q98_06405). Alternatively: ATP + Xanthosine 5'-phosphate + L-Glutamine + H2O <=> AMP + Diphosphate + GMP + L-Glutamate (R01231, EC 6.3.5.2). Catalysed by GMP synthase (glutamine-hydrolysing): O1Q98_05865, guaA.
3. GMP <=> GDP. ATP + GMP <=> ADP + GDP (R00332, EC 2.7.4.8). Catalysed by guanylate kinase: gmk (O1Q98_11395).
4. GDP <=> GTP. ATP + GDP <=> ADP + GTP (R00330, EC 2.7.4.6). Catalysed by nucleoside-diphosphate kinase: ndk.

Histidine degradation, histidine => N-formiminoglutamate => glutamate (module M00045, partly present):
1. L-Histidine <=> Urocanate. L-Histidine <=> Urocanate + Ammonia (R01168, EC 4.3.1.3). Catalysed by histidine ammonia-lyase: hutH (O1Q98_06340).
2. Urocanate <=> 4-Imidazolone-5-propanoate. Reaction R02914. No gene is listed for this step.
3. 4-Imidazolone-5-propanoate <=> N-Formimino-L-glutamate. 4-Imidazolone-5-propanoate + H2O <=> N-Formimino-L-glutamate (R02288, EC 3.5.2.7). Catalysed by imidazolonepropionase: hutI (O1Q98_06315).
4. N-Formimino-L-glutamate <=> N-Formyl-L-glutamate. N-Formimino-L-glutamate + H2O <=> N-Formyl-L-glutamate + Ammonia (R02286, EC 3.5.3.13). Catalysed by formimidoylglutamate deiminase: O1Q98_06320.
5. N-Formyl-L-glutamate <=> L-Glutamate. N-Formyl-L-glutamate + H2O <=> Formate + L-Glutamate (R00525, EC 3.5.1.68). Catalysed by N-formylglutamate deformylase: hutG (O1Q98_06310).

Adenine ribonucleotide degradation, AMP => Urate (module M00958, partly present):
1. AMP <=> IMP. Reaction R00181. No gene is listed for this step.
2. IMP <=> Inosine. IMP + H2O <=> Inosine + Orthophosphate (R01126, EC 3.1.3.5, 3.1.3.-). Catalysed by 5'-nucleotidase / UDP-sugar diphosphatase: ushA (O1Q98_17360); GMP/IMP 5'-nucleotidase: yrfG (O1Q98_13250).
3. From the substrate of step 1: AMP <=> Adenosine. AMP + H2O <=> Adenosine + Orthophosphate (R00183, EC 3.1.3.5). Catalysed by 5'-nucleotidase / UDP-sugar diphosphatase: ushA.
4. Adenosine <=> Inosine. Adenosine + H2O <=> Inosine + Ammonia (R01560, EC 3.5.4.4). Catalysed by adenosine deaminase: add (O1Q98_01850); purine-nucleoside/S-methyl-5'-thioadenosine phosphorylase / adenosine deaminase: yfiH.
5. Inosine <=> Hypoxanthine. Inosine + Orthophosphate <=> Hypoxanthine + alpha-D-Ribose 1-phosphate (R01863, EC 2.4.2.1). Catalysed by purine-nucleoside phosphorylase: deoD (O1Q98_08365); purine-nucleoside/S-methyl-5'-thioadenosine phosphorylase / adenosine deaminase: yfiH; purine/pyrimidine-nucleoside phosphorylase: ppnP (O1Q98_16960).
6. Hypoxanthine <=> Xanthine. Reaction R01768 or R01769. No gene is listed for this step.
7. Xanthine <=> Urate. Reaction R02103 or R02107. No gene is listed for this step.

GABA (gamma-Aminobutyrate) shunt (module M00027, partly present):
1. L-Glutamate <=> 4-Aminobutanoate. Reaction R00261. No gene is listed for this step.
2. 4-Aminobutanoate <=> Succinate semialdehyde. 4-Aminobutanoate + 2-Oxoglutarate <=> Succinate semialdehyde + L-Glutamate (R01648, EC 2.6.1.19). Catalysed by 4-aminobutyrate aminotransferase: O1Q98_03215.
3. Succinate semialdehyde <=> Succinate. Succinate semialdehyde + NAD+ + H2O <=> Succinate + NADH + H+ (R00713, EC 1.2.1.16). Catalysed by succinate-semialdehyde dehydrogenase / glutarate-semialdehyde dehydrogenase: O1Q98_03210. Alternatively: Succinate semialdehyde + NADP+ + H2O <=> Succinate + NADPH + H+ (R00714, EC 1.2.1.16, 1.2.1.79). Catalysed by succinate-semialdehyde dehydrogenase / glutarate-semialdehyde dehydrogenase: O1Q98_03210.

C1-unit interconversion, prokaryotes (module M00140, partly present):
1. Tetrahydrofolate <=> 5,10-Methylenetetrahydrofolate. 5,10-Methylenetetrahydrofolate + Glycine + H2O <=> Tetrahydrofolate + L-Serine (R00945, EC 2.1.2.1). Catalysed by glycine hydroxymethyltransferase: O1Q98_06575.
2. 5,10-Methylenetetrahydrofolate <=> 5,10-Methenyltetrahydrofolate. 5,10-Methylenetetrahydrofolate + NADP+ <=> 5,10-Methenyltetrahydrofolate + NADPH (R01220, EC 1.5.1.5). Catalysed by methylenetetrahydrofolate dehydrogenase (NADP+) / methenyltetrahydrofolate cyclohydrolase: folD (O1Q98_06300).
3. 5,10-Methenyltetrahydrofolate <=> 10-Formyltetrahydrofolate. 5,10-Methenyltetrahydrofolate + H2O <=> 10-Formyltetrahydrofolate + H+ (R01655, EC 3.5.4.9). Catalysed by methylenetetrahydrofolate dehydrogenase (NADP+) / methenyltetrahydrofolate cyclohydrolase: folD.
4. 10-Formyltetrahydrofolate <=> Tetrahydrofolate. Reaction R00943. No gene is listed for this step.

C4-dicarboxylic acid cycle, phosphoenolpyruvate carboxykinase type (module M00170, partly present):
1. Phosphoenolpyruvate <=> Oxaloacetate. Reaction R00345 (ppc), as in step 3 of module M00173.
2. Oxaloacetate <=> L-Aspartate. L-Aspartate + 2-Oxoglutarate <=> Oxaloacetate + L-Glutamate (R00355, EC 2.6.1.1). Catalysed by aspartate aminotransferase: O1Q98_04130.
3. L-Aspartate <=> Oxaloacetate. Reaction R00355 (O1Q98_04130), as in step 2 of module M00170.
4. Oxaloacetate <=> Phosphoenolpyruvate. ATP + Oxaloacetate <=> ADP + Phosphoenolpyruvate + CO2 (R00341, EC 4.1.1.49). Catalysed by phosphoenolpyruvate carboxykinase (ATP): pckA (O1Q98_13235).

Isoleucine biosynthesis, pyruvate => 2-oxobutanoate (module M00535, partly present):
1. Pyruvate <=> (R)-2-Methylmalate. Reaction R07399. No gene is listed for this step.
2. (R)-2-Methylmalate <=> 2-Methylmaleate. (R)-2-Methylmalate <=> 2-Methylmaleate + H2O (R03896, EC 4.2.1.35). Catalysed by 3-isopropylmalate/(R)-2-methylmalate dehydratase large subunit: leuC; 3-isopropylmalate/(R)-2-methylmalate dehydratase small subunit: leuD.
3. 2-Methylmaleate <=> D-erythro-3-Methylmalate. 2-Methylmaleate + H2O <=> D-erythro-3-Methylmalate (R03898, EC 4.2.1.35). Catalysed by 3-isopropylmalate/(R)-2-methylmalate dehydratase large subunit: leuC; 3-isopropylmalate/(R)-2-methylmalate dehydratase small subunit: leuD.
4. D-erythro-3-Methylmalate <=> 2-Oxobutanoate. 2-Oxobutanoate + CO2 + NADH + H+ <=> D-erythro-3-Methylmalate + NAD+ (R00994, EC 1.1.1.85). Catalysed by 3-isopropylmalate dehydrogenase: leuB.

Cysteine biosynthesis, methionine => cysteine (module M00609, partly present):
1. L-Methionine <=> S-Adenosyl-L-methionine. Reaction R00177 (metK), as in step 1 of module M00034.
2. S-Adenosyl-L-methionine <=> S-Adenosyl-L-homocysteine. Reaction R10404. No gene is listed for this step.
3. S-Adenosyl-L-homocysteine <=> S-Ribosyl-L-homocysteine. S-Adenosyl-L-homocysteine + H2O <=> S-Ribosyl-L-homocysteine + Adenine (R00194, EC 3.2.2.9). Catalysed by adenosylhomocysteine nucleosidase: mtnN.
4. S-Ribosyl-L-homocysteine <=> L-Homocysteine. S-Ribosyl-L-homocysteine <=> (S)-4,5-Dihydroxypentane-2,3-dione + L-Homocysteine (R01291, EC 4.4.1.21). Catalysed by S-ribosylhomocysteine lyase: luxS (O1Q98_07145).
5. L-Homocysteine <=> L-Cystathionine. Reaction R10305. No gene is listed for this step.
6. L-Cystathionine <=> L-Cysteine. Reaction R01001. No gene is listed for this step.

Guanine ribonucleotide degradation, GMP => Urate (module M00959, partly present):
1. GMP <=> Guanosine. GMP + H2O <=> Guanosine + Orthophosphate (R01227, EC 3.1.3.5, 3.1.3.-). Catalysed by 5'-nucleotidase / UDP-sugar diphosphatase: ushA; GMP/IMP 5'-nucleotidase: yrfG.
2. Guanosine <=> Guanine. Guanosine + Orthophosphate <=> Guanine + alpha-D-Ribose 1-phosphate (R02147, EC 2.4.2.1). Catalysed by purine-nucleoside phosphorylase: deoD; purine-nucleoside/S-methyl-5'-thioadenosine phosphorylase / adenosine deaminase: yfiH; purine/pyrimidine-nucleoside phosphorylase: ppnP.
3. Guanine <=> Xanthine. Guanine + H2O <=> Xanthine + Ammonia (R01676, EC 3.5.4.3). Catalysed by guanine deaminase: guaD (O1Q98_03525).
4. Xanthine <=> Urate. Reaction R02103 or R02107. No gene is listed for this step.

Thiamine salvage pathway, HMP/HET => TMP (module M00899, partly present):
1. 5-(2-Hydroxyethyl)-4-methylthiazole <=> 4-Methyl-5-(2-phosphooxyethyl)thiazole. Reaction R04448. No gene is listed for this step.
2. New starting compound: 4-Amino-5-hydroxymethyl-2-methylpyrimidine <=> 4-Amino-2-methyl-5-(phosphooxymethyl)pyrimidine. ATP + 4-Amino-5-hydroxymethyl-2-methylpyrimidine <=> ADP + 4-Amino-2-methyl-5-(phosphooxymethyl)pyrimidine (R03471, EC 2.7.1.49). Catalysed by hydroxymethylpyrimidine/phosphomethylpyrimidine kinase: thiD.
3. 4-Amino-2-methyl-5-(phosphooxymethyl)pyrimidine <=> 4-Amino-5-hydroxymethyl-2-methylpyrimidine diphosphate. Reaction R04509 (thiD), as in step 7 of module M00127.
4. 4-Amino-5-hydroxymethyl-2-methylpyrimidine diphosphate + 4-Methyl-5-(2-phosphooxyethyl)thiazole <=> Thiamin monophosphate. 4-Amino-5-hydroxymethyl-2-methylpyrimidine diphosphate + 4-Methyl-5-(2-phosphooxyethyl)thiazole <=> Diphosphate + Thiamin monophosphate (R03223, EC 2.5.1.3). Catalysed by thiamine-phosphate pyrophosphorylase: thiE.

C10-C20 isoprenoid biosynthesis, bacteria (module M00364, partly present):
1. Dimethylallyl diphosphate + Isopentenyl diphosphate <=> Geranyl diphosphate. Dimethylallyl diphosphate + Isopentenyl diphosphate <=> Diphosphate + Geranyl diphosphate (R01658, EC 2.5.1.1). Catalysed by farnesyl diphosphate synthase: ispA (O1Q98_17095).
2. Geranyl diphosphate + Isopentenyl diphosphate <=> trans,trans-Farnesyl diphosphate. Geranyl diphosphate + Isopentenyl diphosphate <=> Diphosphate + trans,trans-Farnesyl diphosphate (R02003, EC 2.5.1.10). Catalysed by farnesyl diphosphate synthase: ispA.
3. trans,trans-Farnesyl diphosphate + Isopentenyl diphosphate <=> Geranylgeranyl diphosphate. Reaction R02061. No gene is listed for this step.

Glycogen degradation, glycogen => glucose-6P (module M00855, partly present):
1. Starch <=> D-Glucose 1-phosphate. Starch + Orthophosphate <=> Amylose + D-Glucose 1-phosphate (R02111, EC 2.4.1.1). Catalysed by glycogen phosphorylase: glgP (O1Q98_13155), malP (O1Q98_13180); 4-alpha-glucanotransferase: malQ (O1Q98_13185).
2. D-Glucose 1-phosphate <=> D-Glucose 6-phosphate (R08639, EC 5.4.2.2). Catalysed by phosphoglucomutase: pgm.

GDP-DDmanHep biosynthesis, sedoheptulose-7P => GDP-DDmanHep (module M01028, partly present):
1. Sedoheptulose 7-phosphate <=> D-glycero-alpha-D-manno-Heptose 7-phosphate (R09769, EC 5.3.1.28). Catalysed by D-sedoheptulose 7-phosphate isomerase: lpcA.
2. D-glycero-alpha-D-manno-Heptose 7-phosphate <=> D-glycero-alpha-D-manno-Heptose 1,7-bisphosphate. Reaction R09770. No gene is listed for this step.
3. D-glycero-alpha-D-manno-Heptose 1,7-bisphosphate <=> D-glycero-alpha-D-manno-Heptose 1-phosphate. D-glycero-alpha-D-manno-Heptose 1,7-bisphosphate + H2O <=> D-glycero-alpha-D-manno-Heptose 1-phosphate + Orthophosphate (R09771, EC 3.1.3.83). Catalysed by D-glycero-D-manno-heptose 1,7-bisphosphate phosphatase: gmhB.
4. D-glycero-alpha-D-manno-Heptose 1-phosphate <=> GDP-D-glycero-alpha-D-manno-heptose. Reaction R09772. No gene is listed for this step.

Further reactions:
* 3-Oxopropanoate <=> 3-Hydroxypropanoate. 3-Hydroxypropanoate + NADP+ <=> 3-Oxopropanoate + NADPH + H+ (R09289, EC 1.1.1.-). Catalysed by 3-hydroxy acid dehydrogenase / malonic semialdehyde reductase: ydfG (O1Q98_01805).
* 3-Hydroxypropionyl-CoA <=> Propenoyl-CoA. 3-Hydroxypropionyl-CoA <=> Propenoyl-CoA + H2O (R03045, EC 4.2.1.17). Catalysed by 3-hydroxyacyl-CoA dehydrogenase / enoyl-CoA hydratase / 3-hydroxybutyryl-CoA epimerase: fadJ; 3-hydroxyacyl-CoA dehydrogenase / enoyl-CoA hydratase / 3-hydroxybutyryl-CoA epimerase / enoyl-CoA isomerase: fadB.
* Propenoyl-CoA <=> Propanoyl-CoA. Propanoyl-CoA + NADP+ <=> Propenoyl-CoA + NADPH + H+ (R00919, EC 1.3.1.-). Catalysed by acrylyl-CoA reductase (NADPH): O1Q98_10025, O1Q98_19510.
* 2-Hydroxymuconate <=> gamma-Oxalocrotonate (R03966, EC 5.3.2.6). Catalysed by 4-oxalocrotonate tautomerase: pptA (O1Q98_03230), O1Q98_11165, O1Q98_16310.
* 4-Hydroxy-2-oxopentanoate <=> Pyruvate + Acetaldehyde. Acetaldehyde + Pyruvate <=> 4-Hydroxy-2-oxopentanoate (R00750, EC 4.1.3.39). Catalysed by 4-hydroxy 2-oxovalerate aldolase: O1Q98_07865.
* Acetaldehyde <=> Acetyl-CoA. Acetaldehyde + CoA + NAD+ <=> Acetyl-CoA + NADH + H+ (R00228, EC 1.2.1.10). Catalysed by acetaldehyde dehydrogenase / alcohol dehydrogenase: adhE (O1Q98_02105).
* 2-Hydroxy-5-methyl-cis,cis-muconate <=> 2-Oxo-5-methyl-cis-muconate (R05389, EC 5.3.2.6). Catalysed by 4-oxalocrotonate tautomerase: pptA, O1Q98_11165, O1Q98_16310.
* 3-Oxo-OPC8-CoA <=> OPC6-CoA. OPC6-CoA + Acetyl-CoA <=> CoA + 3-Oxo-OPC8-CoA (R07891, EC 2.3.1.16). Catalysed by acetyl-CoA acyltransferase: fadI, fadA.
* 3-Oxo-OPC6-CoA <=> OPC4-CoA. OPC4-CoA + Acetyl-CoA <=> CoA + 3-Oxo-OPC6-CoA (R07895, EC 2.3.1.16). Catalysed by acetyl-CoA acyltransferase: fadI, fadA.
* 3-Oxo-OPC4-CoA <=> (+)-7-Isojasmonic acid CoA. (+)-7-Isojasmonic acid CoA + Acetyl-CoA <=> CoA + 3-Oxo-OPC4-CoA (R07899, EC 2.3.1.16). Catalysed by acetyl-CoA acyltransferase: fadI, fadA.
* 2-Oxoglutarate <=> L-Glutamate. L-Glutamate + NADP+ + H2O <=> 2-Oxoglutarate + Ammonia + NADPH + H+ (R00248, EC 1.4.1.13). Catalysed by glutamate synthase (NADPH) large chain: gltB (O1Q98_09765); glutamate synthase (NADPH) small chain: O1Q98_09770.
* trans-Anhydromevalonate 5-phosphate <=> Isopentenyl phosphate. trans-Anhydromevalonate 5-phosphate <=> Isopentenyl phosphate + CO2 (R12895, EC 4.1.1.126). Catalysed by flavin prenyltransferase: O1Q98_05630.
* 5-Oxopentanoate <=> Glutarate. 5-Oxopentanoate + NAD+ + H2O <=> Glutarate + NADH + H+ (R02401, EC 1.2.1.20). Catalysed by succinate-semialdehyde dehydrogenase / glutarate-semialdehyde dehydrogenase: O1Q98_03210.
* (R)-2-Hydroxyglutarate <=> 2-Oxoglutarate (R13036, EC 1.1.-.-). Catalysed by (R)-2-hydroxyglutarate dehydrogenase: O1Q98_03995.
* Hydroxypyruvate <=> D-Glycerate. D-Glycerate + NAD+ <=> Hydroxypyruvate + NADH + H+ (R01388, EC 1.1.1.81). Catalysed by glyoxylate/hydroxypyruvate/2-ketogluconate reductase: ghrB (O1Q98_12150).
* D-Glycerate <=> 2-Phospho-D-glycerate. D-Glycerate + ATP <=> 2-Phospho-D-glycerate + ADP (R08572, EC 2.7.1.165). Catalysed by glycerate 2-kinase: O1Q98_15570.
* 2-Phosphoglycolate <=> Glycolate. 2-Phosphoglycolate + H2O <=> Glycolate + Orthophosphate (R01334, EC 3.1.3.18). Catalysed by phosphoglycolate phosphatase: O1Q98_13320.
* Hydroxypyruvate <=> D-Glycerate. D-Glycerate + NADP+ <=> Hydroxypyruvate + NADPH + H+ (R01392, EC 1.1.1.79, 1.1.1.81). Catalysed by glyoxylate/hydroxypyruvate/2-ketogluconate reductase: ghrB.
* Uridine <=> alpha-D-Ribose 1-phosphate. Uridine + Orthophosphate <=> Uracil + alpha-D-Ribose 1-phosphate (R01876, EC 2.4.2.2, 2.4.2.3). Catalysed by uridine phosphorylase: udp (O1Q98_10515); purine/pyrimidine-nucleoside phosphorylase: ppnP.
* Cob(II)yrinate a,c diamide <=> Adenosyl cobyrinate a,c diamide. 2 ATP + 2 Cob(II)yrinate a,c diamide + [Reduced NADPH---hemoprotein reductase] <=> 2 Triphosphate + 2 Adenosyl cobyrinate a,c diamide + [Oxidized NADPH---hemoprotein reductase] (R12184, EC 2.5.1.17). Catalysed by cob(I)alamin adenosyltransferase: cobO (O1Q98_01970).
* 5-Carboxy-2-pentenoyl-CoA <=> (3S)-3-Hydroxyadipyl-CoA. 5-Carboxy-2-pentenoyl-CoA + H2O <=> (3S)-3-Hydroxyadipyl-CoA (R06942, EC 4.2.1.17). Catalysed by 3-hydroxyacyl-CoA dehydrogenase / enoyl-CoA hydratase / 3-hydroxybutyryl-CoA epimerase: fadJ; 3-hydroxyacyl-CoA dehydrogenase / enoyl-CoA hydratase / 3-hydroxybutyryl-CoA epimerase / enoyl-CoA isomerase: fadB.
* (3S)-3-Hydroxyadipyl-CoA <=> 3-Oxoadipyl-CoA. (3S)-3-Hydroxyadipyl-CoA + NAD+ <=> 3-Oxoadipyl-CoA + NADH + H+ (R06941, EC 1.1.1.35). Catalysed by 3-hydroxyacyl-CoA dehydrogenase / enoyl-CoA hydratase / 3-hydroxybutyryl-CoA epimerase: fadJ; 3-hydroxyacyl-CoA dehydrogenase / enoyl-CoA hydratase / 3-hydroxybutyryl-CoA epimerase / enoyl-CoA isomerase: fadB.
* 3-Oxoadipyl-CoA <=> Succinyl-CoA. Succinyl-CoA + Acetyl-CoA <=> CoA + 3-Oxoadipyl-CoA (R00829, EC 2.3.1.16). Catalysed by acetyl-CoA acyltransferase: fadI, fadA.
* 3,4-Dihydroxy-L-phenylalanine <=> 4,5-seco-Dopa. 3,4-Dihydroxy-L-phenylalanine + Oxygen <=> 4,5-seco-Dopa (R08836, EC 1.13.11.-). Catalysed by 4,5-DOPA dioxygenase extradiol: ygiD (O1Q98_09705).
* Coproporphyrin III <=> Fe-coproporphyrin III. Fe-coproporphyrin III + 2 H+ <=> Coproporphyrin III + Fe2+ (R11329, EC 4.99.1.9). Catalysed by protoporphyrin/coproporphyrin ferrochelatase: hemH.
* L-Leucine <=> 4-Methyl-2-oxopentanoate. L-Leucine + 2-Oxoglutarate <=> 4-Methyl-2-oxopentanoate + L-Glutamate (R01090, EC 2.6.1.42). Catalysed by branched-chain amino acid aminotransferase: ilvE.
* D-Fructose 6-phosphate <=> D-Mannose 6-phosphate. D-Mannose 6-phosphate <=> D-Fructose 6-phosphate (R00772, EC 5.3.1.8). Catalysed by mannose-6-phosphate isomerase: manA (O1Q98_01840).
* N-Acetyl-L-citrulline <=> L-Citrulline. N-Acetyl-L-citrulline + H2O <=> Acetate + L-Citrulline (R09107, EC 3.5.1.16). Catalysed by acetylornithine deacetylase: argE.
* Anthraniloyl-CoA <=> 2-Methylquinolin-4-ol. Anthraniloyl-CoA + 2 Malonyl-CoA <=> 2-Methylquinolin-4-ol + 3 CO2 + 3 CoA (R12049, EC 2.3.1.-). Catalysed by acyl carrier protein: acpP (O1Q98_04320).
* Indoleglycerol phosphate <=> Indole. Indoleglycerol phosphate <=> Indole + D-Glyceraldehyde 3-phosphate (R02340, EC 4.2.1.20). Catalysed by tryptophan synthase alpha chain: trpA; tryptophan synthase beta chain: trpB.
* Acetate <=> Acetyl-CoA. ATP + Acetate + CoA <=> AMP + Diphosphate + Acetyl-CoA (R00235, EC 6.2.1.1). Catalysed by acetyl-CoA synthetase: acs (O1Q98_08080).
* CO2 <=> Formate. CO2 + Hydrogen <=> Formate (R12754, EC 1.17.98.5). Catalysed by formate dehydrogenase (hydrogenase) / hydrogen-dependent carbon dioxide reductase: fdhF (O1Q98_18935).
* 5,10-Methylenetetrahydrofolate <=> 5-Methyltetrahydrofolate. 5-Methyltetrahydrofolate + NAD+ <=> 5,10-Methylenetetrahydrofolate + NADH + H+ (R07168, EC 1.5.1.54). Catalysed by methylenetetrahydrofolate reductase (NADH): metF (O1Q98_12605).
* L-4-Hydroxyphenylglycine + L-Arginine + L-Serine <=> Nocardicin G. 5 ATP + 3 L-4-Hydroxyphenylglycine + L-Arginine + L-Serine + H2O <=> 5 AMP + 5 Diphosphate + Nocardicin G + L-4-Hydroxyphenylglycyl-L-arginine (R10880). Catalysed by MbtH protein: O1Q98_05340.
* Prephenate <=> 3-[(4R)-4-Hydroxycyclohexa-1,5-dien-1-yl]-2-oxopropanoate. Prephenate <=> 3-[(4R)-4-Hydroxycyclohexa-1,5-dien-1-yl]-2-oxopropanoate + CO2 (R10934, EC 4.1.1.100). Catalysed by prephenate decarboxylase: O1Q98_16235.
* 3-[(4R)-4-Hydroxycyclohexa-1,5-dien-1-yl]-2-oxopropanoate <=> 3-[(1E,4R)-4-Hydroxycyclohex-2-en-1-ylidene]-2-oxopropanoate (R11065, EC 5.3.3.19). Catalysed by 3-[(4R)-4-hydroxycyclohexa-1,5-dien-1-yl]-2-oxopropanoate isomerase: O1Q98_16230.
* 2-[(2-Aminoethylcarbamoyl)methyl]-2-hydroxybutanedioate <=> 2-[(L-Alanin-3-ylcarbamoyl)methyl]-3-(2-aminoethylcarbamoyl)-2-hydroxypropanoate. ATP + 2-[(2-Aminoethylcarbamoyl)methyl]-2-hydroxybutanedioate + L-2,3-Diaminopropanoate <=> AMP + Diphosphate + 2-[(L-Alanin-3-ylcarbamoyl)methyl]-3-(2-aminoethylcarbamoyl)-2-hydroxypropanoate (R12311, EC 6.3.2.55). Catalysed by 2-[(L-alanin-3-ylcarbamoyl)methyl]-3-(2-aminoethylcarbamoyl)-2-hydroxypropanoate/diaminobutyryl-citryl-ethanolamine synthase: O1Q98_19085.
* 2-[(L-Alanin-3-ylcarbamoyl)methyl]-3-(2-aminoethylcarbamoyl)-2-hydroxypropanoate <=> Staphyloferrin B. ATP + 2-[(L-Alanin-3-ylcarbamoyl)methyl]-3-(2-aminoethylcarbamoyl)-2-hydroxypropanoate + 2-Oxoglutarate <=> AMP + Diphosphate + Staphyloferrin B (R12312, EC 6.3.2.56). Catalysed by staphyloferrin B/achromobactin synthase: O1Q98_19095.
* Cadaverine <=> 5-Aminopentanal. Cadaverine + 2-Oxoglutarate <=> 5-Aminopentanal + L-Glutamate (R12214, EC 2.6.1.82). Catalysed by putrescine aminotransferase: ygjG (O1Q98_19055).
* 5-Aminopentanal <=> 5-Aminopentanoate. 5-Aminopentanal + NAD+ + H2O <=> 5-Aminopentanoate + NADH + H+ (R12215, EC 1.2.1.19). Catalysed by aminobutyraldehyde dehydrogenase: patD (O1Q98_19050).
* Thiamin monophosphate <=> Thiamine. Thiamin monophosphate + H2O <=> Thiamine + Orthophosphate (R02135, EC 3.1.3.100). Catalysed by ribosome biogenesis GTPase / thiamine phosphate phosphatase: rsgA (O1Q98_13955).
* 5-Hydroxy-2-oxo-4-ureido-2,5-dihydro-1H-imidazole-5-carboxylate <=> (S)-Allantoin. 5-Hydroxy-2-oxo-4-ureido-2,5-dihydro-1H-imidazole-5-carboxylate <=> (S)-Allantoin + CO2 (R06604, EC 4.1.1.97). Catalysed by 2-oxo-4-hydroxy-4-carboxy-5-ureidoimidazoline decarboxylase: uraD (O1Q98_08970).
* (S)-Allantoin <=> Allantoate. (S)-Allantoin + H2O <=> Allantoate (R02425, EC 3.5.2.5). Catalysed by allantoinase: puuE (O1Q98_15875).
* L-Threonine <=> 2-Oxobutanoate. L-Threonine <=> 2-Oxobutanoate + Ammonia (R00996, EC 4.3.1.19). Catalysed by threonine dehydratase: ilvA (O1Q98_12725).
* 7,8-Dihydroneopterin 3'-triphosphate <=> 6-Pyruvoyltetrahydropterin. 7,8-Dihydroneopterin 3'-triphosphate <=> 6-Pyruvoyltetrahydropterin + Triphosphate (R04286, EC 4.2.3.12). Catalysed by 6-pyruvoyltetrahydropterin/6-carboxytetrahydropterin synthase: queD.
* L-Serine <=> O-Acetyl-L-serine. L-Serine + Acetyl-CoA <=> O-Acetyl-L-serine + CoA (R00586, EC 2.3.1.30). Catalysed by serine O-acetyltransferase: cysE (O1Q98_10540).
* Ammonia <=> L-Glutamine. ATP + L-Glutamate + Ammonia <=> ADP + Orthophosphate + L-Glutamine (R00253, EC 6.3.1.2). Catalysed by glutamine synthetase: glnA (O1Q98_11460).
* (2R)-3-Sulfolactate <=> 3-Sulfopyruvate. (2R)-3-Sulfolactate + NAD+ <=> 3-Sulfopyruvate + NADH + H+ (R07136, EC 1.1.1.37). Catalysed by malate dehydrogenase: mdh.
* 3-(4-Hydroxyphenyl)pyruvate <=> Homogentisate. 3-(4-Hydroxyphenyl)pyruvate + Oxygen <=> Homogentisate + CO2 (R02521, EC 1.13.11.27). Catalysed by 4-hydroxyphenylpyruvate dioxygenase: hppD (O1Q98_11795).
* 3-Oxopropanoate <=> Acetyl-CoA. 3-Oxopropanoate + CoA + NAD+ <=> Acetyl-CoA + CO2 + NADH + H+ (R00705, EC 1.2.1.18, 1.2.1.27). Catalysed by malonate-semialdehyde dehydrogenase (acetylating) / methylmalonate-semialdehyde dehydrogenase: O1Q98_07985.
* 3-Oxopropanoate <=> Acetyl-CoA. 3-Oxopropanoate + CoA + NADP+ <=> Acetyl-CoA + CO2 + NADPH + H+ (R00706, EC 1.2.1.18). Catalysed by malonate-semialdehyde dehydrogenase (acetylating) / methylmalonate-semialdehyde dehydrogenase: O1Q98_07985.
* O-Phospho-L-homoserine <=> L-Threonine. O-Phospho-L-homoserine + H2O <=> L-Threonine + Orthophosphate (R01466, EC 4.2.3.1). Catalysed by threonine synthase: thrC (O1Q98_14310).
* Reduced FMN <=> FMN. Reduced FMN + NAD+ <=> FMN + NADH + H+ (R05705, EC 1.5.1.39, 1.5.1.41). Catalysed by NAD(P)H-flavin reductase: fre (O1Q98_10425); FMN reductase [NAD(P)H]: O1Q98_09635.
* 1-Dephospho-KDO2-lipid A <=> 1-PEtN-KDO2-lipid A. Phosphatidylethanolamine + 1-Dephospho-KDO2-lipid A <=> Diacylglycerol + 1-PEtN-KDO2-lipid A (R12202, EC 2.7.8.43). Catalysed by lipid A ethanolaminephosphotransferase: eptA (O1Q98_13550).
* L-Serine <=> Pyruvate. L-Serine <=> Pyruvate + Ammonia (R00220, EC 4.3.1.17, 4.3.1.19). Catalysed by L-serine dehydratase: O1Q98_02905, O1Q98_06255; threonine dehydratase: ilvA.
* 8-Amino-7-(carboxyamino)nonanoate <=> Dethiobiotin. 8-Amino-7-(carboxyamino)nonanoate + ATP <=> Dethiobiotin + ADP + Orthophosphate (R12934, EC 6.3.3.3). Catalysed by dethiobiotin synthetase: bioD.
* Decaprenol phosphate + UDP-N-acetyl-D-glucosamine <=> GlcNAc-pyrophosphoryldecaprenol. UDP-N-acetyl-D-glucosamine + Decaprenol phosphate <=> UMP + GlcNAc-pyrophosphoryldecaprenol (R12075, EC 2.7.8.35). Catalysed by UDP-GlcNAc:undecaprenyl-phosphate/decaprenyl-phosphate GlcNAc-1-phosphate transferase: wecA (O1Q98_12820).
* S-Adenosyl-L-methionine <=> S-Adenosyl-L-homocysteine. S-Adenosyl-L-methionine + DNA cytosine <=> S-Adenosyl-L-homocysteine + 5-Methylcytosine in DNA (R04858, EC 2.1.1.37). Catalysed by DNA (cytosine-5)-methyltransferase 1: O1Q98_01265, dcm (O1Q98_15235), O1Q98_18410.
* 1D-myo-Inositol 3-phosphate <=> myo-Inositol. 1D-myo-Inositol 3-phosphate + H2O <=> myo-Inositol + Orthophosphate (R01187, EC 3.1.3.25). Catalysed by myo-inositol-1(or 4)-monophosphatase: suhB (O1Q98_06535).
* L-Arginine <=> Agmatine. L-Arginine <=> Agmatine + CO2 (R00566, EC 4.1.1.19). Catalysed by arginine decarboxylase: speA (O1Q98_14190).
* Putrescine <=> gamma-L-Glutamylputrescine. ATP + L-Glutamate + Putrescine <=> ADP + Orthophosphate + gamma-L-Glutamylputrescine (R07414, EC 6.3.1.11). Catalysed by gamma-glutamylputrescine synthase: O1Q98_11295.
* (S)-Malate <=> Pyruvate + CO2. (S)-Malate + NADP+ <=> Pyruvate + CO2 + NADPH + H+ (R00216, EC 1.1.1.40). Catalysed by malate dehydrogenase (oxaloacetate-decarboxylating)(NADP+): maeB (O1Q98_07650).
* 1-Acyl-sn-glycerol 3-phosphate <=> Phosphatidate. Phosphatidate + CoA <=> 1-Acyl-sn-glycerol 3-phosphate + Acyl-CoA (R02241, EC 2.3.1.51). Catalysed by 1-acyl-sn-glycerol-3-phosphate acyltransferase: O1Q98_09655.
* (S)-1-Pyrroline-5-carboxylate <=> L-Proline. L-Proline + NAD+ <=> (S)-1-Pyrroline-5-carboxylate + NADH + H+ (R01248, EC 1.5.1.2). Catalysed by pyrroline-5-carboxylate reductase: proC.
* 1,6-Anhydro-N-acetyl-beta-muramate <=> N-Acetylmuramic acid 6-phosphate. ATP + 1,6-Anhydro-N-acetyl-beta-muramate + H2O <=> ADP + N-Acetylmuramic acid 6-phosphate (R12755, EC 2.7.1.170). Catalysed by anhydro-N-acetylmuramic acid kinase: anmK (O1Q98_03870).
* Prephenate <=> L-Arogenate. Oxaloacetate + L-Arogenate <=> L-Aspartate + Prephenate (R01731, EC 2.6.1.57). Catalysed by aromatic-amino-acid transaminase: O1Q98_15080.
* Pectin <=> Pectate. Pectin + n H2O <=> n Methanol + Pectate (R02362, EC 3.1.1.11). Catalysed by pectinesterase: O1Q98_06600.
* L-Arogenate <=> L-Phenylalanine. L-Arogenate <=> L-Phenylalanine + H2O + CO2 (R00691, EC 4.2.1.51, 4.2.1.91). Catalysed by cyclohexadienyl dehydratase: O1Q98_15090; chorismate mutase / prephenate dehydratase: pheA.
* N-Acetyl-D-glucosamine <=> N-Acetyl-D-glucosamine 6-phosphate. ATP + N-Acetyl-D-glucosamine <=> ADP + N-Acetyl-D-glucosamine 6-phosphate (R01201, EC 2.7.1.59). Catalysed by N-acetylglucosamine kinase: nagK (O1Q98_04195).
* L-Ornithine <=> Putrescine. L-Ornithine <=> Putrescine + CO2 (R00670, EC 4.1.1.17). Catalysed by ornithine decarboxylase: O1Q98_16530.
* Nitrate <=> Nitrite. Nitrate + Hydroquinone <=> Nitrite + Quinone + H2O (R09497, EC 1.7.5.1). Catalysed by nitrate reductase / nitrite oxidoreductase, alpha subunit: O1Q98_03300; nitrate reductase / nitrite oxidoreductase, beta subunit: narH; nitrate reductase gamma subunit: narI.
* Hexadecanoic acid <=> Palmitoyl-CoA. ATP + Hexadecanoic acid + CoA <=> AMP + Palmitoyl-CoA + Diphosphate (R01280, EC 6.2.1.3). Catalysed by long-chain-fatty-acid---CoA ligase: fadD (O1Q98_02865), O1Q98_14575.
* Ubiquinone + NADH + H+ => Ubiquinol + NAD+. Ubiquinone + NADH + H+ + 4 H+ <=> Ubiquinol + NAD+ + 4 H+ (R11945, EC 7.1.1.2). Catalysed by NADH-quinone oxidoreductase subunit E: nuoE (O1Q98_05740); NADH-quinone oxidoreductase subunit F: nuoF (O1Q98_05745); NADH-quinone oxidoreductase subunit G: nuoG (O1Q98_05750); NADH-quinone oxidoreductase subunit H: nuoH (O1Q98_05755); NADH-quinone oxidoreductase subunit I: nuoI (O1Q98_05760); NADH-quinone oxidoreductase subunit J: nuoJ (O1Q98_05765); NADH-quinone oxidoreductase subunit K: nuoK (O1Q98_05770); NADH-quinone oxidoreductase subunit L: nuoL (O1Q98_05775); NADH-quinone oxidoreductase subunit N: nuoN (O1Q98_05785); NADH-quinone oxidoreductase subunit C/D: nuoC (O1Q98_05735).
* 2-Oxoadipate <=> Glutaryl-CoA. 2-Oxoadipate + CoA + NAD+ <=> Glutaryl-CoA + CO2 + NADH + H+ (R01933, EC 1.2.1.-). Catalysed by dihydrolipoyl dehydrogenase: lpdA; 2-oxoglutarate dehydrogenase E2 component (dihydrolipoamide succinyltransferase): odhB.
* Malonyl-[acyl-carrier protein] + Hexadecanoyl-[acp] <=> 3-Oxostearoyl-[acp]. Hexadecanoyl-[acp] + Malonyl-[acyl-carrier protein] <=> 3-Oxostearoyl-[acp] + Acyl-carrier protein + CO2 (R07762, EC 2.3.1.179, 2.3.1.41). Catalysed by 3-oxoacyl-[acyl-carrier-protein] synthase I: fabB; 3-oxoacyl-[acyl-carrier-protein] synthase II: fabF.
